One subsystem of 2702.521 (emmamglass/bacterialvaginosis_interactions), a genome-scale metabolic model of Gardnerella vaginalis: 4 reactions and 4 genes.
The model file names no subsystems; reactions are grouped by the subsystem or pathway that their identifiers have in BiGG, VMH, KEGG or MetaCyc, so a group may be only a fragment of its pathway.
Gene identifiers with a prefix, such as ptt:VY86_02615, appear to be sequence matches in KEGG and can belong to other species.

reaction | equation | compartment | EC | gene rule | PMID
Glyoxalase Ii | (R)-S-Lactoylglutathione + H2O <=> GSH + D-Lactate + H+ | cytosol | 3.1.2.6 | ptt:VY86_02615 | -
NTP:pyruvate O2-phosphotransferase | NTP + Pyruvate <=> NDP + Phosphoenolpyruvate + H+ | cytosol | 2.7.1.40 | gvh:HMPREF9231_0596 | -
Phosphoenolpyruvate Carboxylase | H2O + CO2 + Phosphoenolpyruvate <=> Oxaloacetate + Phosphate + H+ | cytosol | 4.1.1.31 | gvh:HMPREF9231_0029 | -
Pyruvate Formate Lyase | CoA + Pyruvate <=> Acetyl-CoA + Formate | cytosol | 2.3.1.54 | gvg:HMPREF0421_20633 | -

Genes: ptt:VY86_02615, gvh:HMPREF9231_0029, gvh:HMPREF9231_0596, gvg:HMPREF0421_20633

Subsystem: Pyruvate metabolism